One subsystem of AGORA2 Ruminococcus flavefaciens ATCC 19208, a genome-scale metabolic model of Ruminococcus flavefaciens ATCC 19208, version 2.01: 8 reactions and 7 genes.

1. anthranilate synthase, EC 4.1.3.27
   chorismate + L-glutamine → anthranilate + L-glutamate + H+ + Pyruvate  (cytosol)
   Genes: g.210295.CDS.2224 and g.210295.CDS.2634
   MetaNetX MNXR32743

2. anthranilate phosphoribosyltransferase, EC 2.4.2.18
   anthranilate + 5-Phospho-alpha-D-ribose 1-diphosphate → Diphosphate + N-(5-Phospho-D-ribosyl)anthranilate  (cytosol)
   Genes: g.210295.CDS.2151
   MetaNetX MNXR68365

3. phosphoribosylanthranilate isomerase, EC 5.3.1.24
   N-(5-Phospho-D-ribosyl)anthranilate ⇌ 1-(2-Carboxyphenylamino)-1-deoxy-D-ribulose 5-phosphate  (cytosol)
   Genes: g.210295.CDS.2552
   MetaNetX MNXR4422

4. indole-3-glycerol-phosphate synthase, EC 4.1.1.48
   1-(2-Carboxyphenylamino)-1-deoxy-D-ribulose 5-phosphate + H+ → C-(3-Indolyl)-glycerol 3-phosphate + CO2 + H2O  (cytosol)
   Genes: g.210295.CDS.2729
   MetaNetX MNXR3091

5. tryptophan synthase (indoleglycerol phosphate), EC 4.2.1.20
   C-(3-Indolyl)-glycerol 3-phosphate + L-serine → Glyceraldehyde 3-phosphate + H2O + L-tryptophan  (cytosol)
   Genes: g.210295.CDS.2791 and g.210295.CDS.2095
   MetaNetX MNXR7565

6. tryptophan synthase (indoleglycerol phosphate), EC 4.1.2.8, 4.2.1.20
   C-(3-Indolyl)-glycerol 3-phosphate → Glyceraldehyde 3-phosphate + Indole  (cytosol)
   Genes: g.210295.CDS.2791 and g.210295.CDS.2095

7. tryptophan synthase (indole), EC 4.2.1.122, 4.2.1.20
   Indole + L-serine → H2O + L-tryptophan  (cytosol)
   Genes: g.210295.CDS.2095 and g.210295.CDS.2791

8. anthranilate synthase 2, EC 4.1.3.27
   chorismate + Ammonium → anthranilate + H2O + H+ + Pyruvate  (cytosol)
   Genes: g.210295.CDS.2634 and g.210295.CDS.2224
   MetaNetX MNXR81688

Genes: g.210295.CDS.2151, g.210295.CDS.2224, g.210295.CDS.2634, g.210295.CDS.2729, g.210295.CDS.2552, g.210295.CDS.2791, g.210295.CDS.2095

Subsystem: Tryptophan metabolism